One subsystem of 853.268 (emmamglass/ProbioticsAndWomensHealth), a genome-scale metabolic model of Faecalibacterium prausnitzii: 45 reactions.
The model file names no subsystems; reactions are grouped by the subsystem or pathway that their identifiers have in BiGG, VMH, KEGG or MetaCyc, so a group may be only a fragment of its pathway.

1. Nicotinamide Transport
   Nicotinamide [extracellular] <=> Nicotinamide [cytosol]

2. Trans-Rxnavi-26458.Ce.Brachyexp.Adenosine_Adenosine
   Adenosine [extracellular] <=> Adenosine [cytosol]

3. Folate Transport (Plasma Membrane)
   Folate [extracellular] <=> Folate [cytosol]

4. Nonpolar-Amino-Acid-Transporting Atpase, EC 3.6.3.22
   H2O [extracellular] + L-Tryptophan [extracellular] + ATP [cytosol] => ADP [cytosol] + Phosphate [cytosol] + L-Tryptophan [cytosol] + H+ [cytosol]

5. Riboflavin permease
   Riboflavin [extracellular] <=> Riboflavin [cytosol]

6. NAD+ nucleosidase, mitochondrial
   H2O [extracellular] + NAD [cytosol] => H+ [cytosol] + Nicotinamide [cytosol] + ADPribose [cytosol]

7. Rxnbwi-115367.Ce
   Co2+ [extracellular] + H2O [extracellular] + ATP [cytosol] <=> ADP [cytosol] + Phosphate [cytosol] + H+ [cytosol] + Co2+ [cytosol]

8. sulfate transport exchange via proton symport
   H+ [extracellular] + Sulfite [extracellular] <=> H+ [cytosol] + Sulfite [cytosol]

9. JM_Cre_733
   Citrate [extracellular] + Oxaloacetate [extracellular] + H+ [extracellular] <=> Oxaloacetate [cytosol] + H+ [cytosol] + Citrate [cytosol]

10. deoxycytidine transport via diffusion (extracellular to periplasm)
   Deoxycytidine [extracellular] <=> Deoxycytidine [cytosol]

11. Thiamine Transport Via Abc System, EC 7.6.2.p
   Thiamin [extracellular] + H2O [extracellular] + ATP [cytosol] => ADP [cytosol] + Phosphate [cytosol] + H+ [cytosol] + Thiamin [cytosol]

12. Light_rxn_1
   2 NADPH [cytosol] + O2 [cytosol] + 14 H+ [cytosol] => 2 H2O [extracellular] + 2 NADP [cytosol] + 12 H+ [extracellular]

13. Tetrathionate Reductase
   Tetrathionate [extracellular] + methymenaquinol 7 [extracellular] <=> methylmenaquinone 7 [cytosol] + 2 H2S2O3 [cytosol]

14. Sulfite Reductase (methylmenaquinone)
   Sulfite [extracellular] + 3 methymenaquinol 7 [extracellular] <=> 3 H2O [cytosol] + H2S [cytosol] + 3 methylmenaquinone 7 [cytosol]

15. Cotransport of L-methionine and H+
   2 L-Methionine [extracellular] + 2 H+ [extracellular] <=> 2 L-Methionine [cytosol] + 2 H+ [cytosol]

16. Phosphate-Transporting Atpase, EC 3.6.3.27, 3.A.1.7.-, 7.3.2.1
   H2O [extracellular] + Phosphate [extracellular] + ATP [cytosol] => ADP [cytosol] + 2 Phosphate [cytosol] + H+ [cytosol]

17. Cotransport of L-alanine and H+
   2 L-Alanine [extracellular] + 2 H+ [extracellular] <=> 2 L-Alanine [cytosol] + 2 H+ [cytosol]

18. Abc-Type Manganese Permease Complex, EC 3.6.3.35, 3.A.1.15.-, 7.2.2.c
   Mn2+ [extracellular] + H2O [extracellular] + ATP [cytosol] <=> Mn2+ [cytosol] + ADP [cytosol] + Phosphate [cytosol] + H+ [cytosol]

19. Biotin ABC transporter
   BIOT [extracellular] + H2O [extracellular] + ATP [cytosol] => ADP [cytosol] + Phosphate [cytosol] + H+ [cytosol] + BIOT [cytosol]

20. Vitamin B6 Transport (Plasma Membrane)
   Pyridoxol [extracellular] <=> Pyridoxol [cytosol]

21. D-fructose transport via diffusion (extracellular to periplasm)
   D-Fructose [extracellular] <=> D-Fructose [cytosol]

22. Light_rxn_2
   3 ADP [cytosol] + 3 Phosphate [extracellular] + 14 H+ [extracellular] <=> 3 H2O [cytosol] + 3 ATP [cytosol] + 11 H+ [cytosol]

23. TRANS-RXN-227.cm
   Citrulline [extracellular] <=> Citrulline [cytosol]

24. Pantothenate transport via diffusion (extracellular to periplasm)
   PAN [extracellular] <=> PAN [cytosol]

25. Nonpolar-Amino-Acid-Transporting Atpase, EC 3.6.3.22
   L-Valine [extracellular] + H2O [extracellular] + ATP [cytosol] => ADP [cytosol] + Phosphate [cytosol] + H+ [cytosol] + L-Valine [cytosol]

26. Cotransport of L-phenylalanine and H+
   2 L-Phenylalanine [extracellular] + 2 H+ [extracellular] <=> 2 L-Phenylalanine [cytosol] + 2 H+ [cytosol]

27. Chloride/Proton Antiport
   2 Cl- [extracellular] + H+ [extracellular] <=> H+ [cytosol] + 2 Cl- [cytosol]

28. ATP phosphohydrolase (polar-amino-acid-importing), EC 3.6.3.21
   H2O [extracellular] + ATP [cytosol] + L-Tyrosine [extracellular] => ADP [cytosol] + Phosphate [cytosol] + H+ [cytosol] + L-Tyrosine [cytosol]

29. Cotransport of L-leucine and H+
   2 H+ [extracellular] + 2 L-Leucine [extracellular] <=> 2 H+ [cytosol] + 2 L-Leucine [cytosol]

30. Oxalate transport via proton symport
   Oxalate [extracellular] + 2 H+ [extracellular] <=> 2 H+ [cytosol] + Oxalate [cytosol]

31. calcium efflux  via ABC system, EC 3.6.3.-, 3.6.3.8, 7.2.2.h
   H2O [extracellular] + ATP [cytosol] + Ca2+ [extracellular] <=> ADP [cytosol] + Phosphate [cytosol] + Ca2+ [cytosol] + H+ [cytosol]

32. -
   L-Glutamate [extracellular] + L-Proline [extracellular] <=> L-Glutamate [cytosol] + L-Proline [cytosol]

33. Oxaloacetate Decarboxylase (na pump)
   Oxaloacetate [extracellular] + H+ [extracellular] + 2 Na+ [extracellular] <=> CO2 [cytosol] + Pyruvate [cytosol] + 2 Na+ [cytosol]

34. Cotransport of L-cysteine and H+
   2 H+ [extracellular] + 2 L-Cysteine [extracellular] <=> 2 H+ [cytosol] + 2 L-Cysteine [cytosol]

35. magnesium transport in/out via permease (no H+), EC 1.A.35.-.-
   Mg [extracellular] <=> Mg [cytosol]

36. Trans-Rxnbwi-115637.Ce.Maizeexp.Thr_Thr
   H+ [extracellular] + L-Threonine [extracellular] <=> H+ [cytosol] + L-Threonine [cytosol]

37. Cotransport of L-glycine and H+
   2 Glycine [extracellular] + 2 H+ [extracellular] <=> 2 Glycine [cytosol] + 2 H+ [cytosol]

38. Trans-Rxnbwi-115637.Ce.Maizeexp.Ile_Ile
   H+ [extracellular] + L-Isoleucine [extracellular] <=> H+ [cytosol] + L-Isoleucine [cytosol]

39. Aspartate transport via proton symport (2 H) (periplasm)
   L-Aspartate [extracellular] + 2 H+ [extracellular] <=> L-Aspartate [cytosol] + 2 H+ [cytosol]

40. Cotransport of L-serine and H+
   2 L-Serine [extracellular] + 2 H+ [extracellular] <=> 2 L-Serine [cytosol] + 2 H+ [cytosol]

41. Cotransport of L-histidine and H+
   2 H+ [extracellular] + 2 L-Histidine [extracellular] <=> 2 H+ [cytosol] + 2 L-Histidine [cytosol]

42. Trans-Rxnbwi-115637.Ce.Maizeexp.Asn_Asn
   H+ [extracellular] + L-Asparagine [extracellular] <=> H+ [cytosol] + L-Asparagine [cytosol]

43. sodium independent glutamine/arginine exchange
   L-Arginine [extracellular] + L-Glutamine [extracellular] <=> L-Arginine [cytosol] + L-Glutamine [cytosol]

44. D-Glucose Transport Via Pep:Pyr Pts
   D-Glucose [extracellular] + Phosphoenolpyruvate [cytosol] => Pyruvate [cytosol] + D-glucose-6-phosphate [cytosol]

45. L-Lysine Transport Out Via Proton Antiport Reversible
   L-Lysine [extracellular] + H+ [extracellular] <=> L-Lysine [cytosol] + H+ [cytosol]

Subsystem: Transport